A KEGG organism pathway
Organism: Lysinibacillus sp. CD3-6 (Prokaryotes > Bacteria > Bacilli > Lysinibacillus)
Genes are placed on KEGG's reference pathway by orthology. The organism may not use every step.

[Reactions]
* Acetyl-CoA <=> Acetyl phosphate. Acetyl-CoA + Orthophosphate <=> CoA + Acetyl phosphate (R00230, EC 2.3.1.8). Catalysed by putative phosphotransacetylase: FH508_0008880, FH508_0008885.
* L-Glutamate => 2-Oxoglutarate. L-Glutamate + NAD+ + H2O <=> 2-Oxoglutarate + Ammonia + NADH + H+ (R00243, EC 1.4.1.2). Catalysed by glutamate dehydrogenase: FH508_0018910.
* Taurine + Pyruvate <=> Sulfoacetaldehyde + L-Alanine (R05652, EC 2.6.1.77). Catalysed by taurine-pyruvate aminotransferase: FH508_0002225.
* L-Alanine <=> Pyruvate. L-Alanine + NAD+ + H2O <=> Pyruvate + Ammonia + NADH + H+ (R00396, EC 1.4.1.1). Catalysed by alanine dehydrogenase: ald (FH508_0018050).

Name of this pathway: Taurine and hypotaurine metabolism - Lysinibacillus sp. CD3-6
KEGG pathway lyc00430
Class: Metabolism > Metabolism of other amino acids
